One subsystem of SGB_006 (petemeng/metagenomics-best-practices), a genome-scale metabolic model of an organism or community that the file does not name: 6 reactions and 4 genes.

reaction | equation | compartment | EC | gene rule | PMID
ferrocytochrome-b:nitrate oxidoreductase | Nitrate + 2 Ferrocytochrome b -> H2O + Nitrite + 2 Ferricytochrome b | cytosol | 1.9.6.1 | SGB_006__k141_37054_1 | -
Ubiquinol:ferricytochrome-c oxidoreductase | 2 Cytochrome c3+ + QH2 -> 2 H+ + 2 Cytochrome c2+ + Q | cytosol | 7.1.1.8 | SGB_006__k141_16571_2 or SGB_006__k141_25549_4 or SGB_006__k141_7426_5 | -
cytochrome-c reductase (menaquinol 7: 3 protons) | H+ [cytosol] + 2 Cytochrome c3+ [cytosol] + mql7 [cytosol] <-> 2 Cytochrome c2+ [cytosol] + 3 H+ [extracellular space] + Menaquinone 7 [cytosol] | several | 7.1.1.8 | SGB_006__k141_16571_2 or SGB_006__k141_25549_4 or SGB_006__k141_7426_5 | -
Ferrocytochrome:nitrate oxidoreductase | 2 H+ + Nitrate + 2 Ferrocytochrome -> H2O + Nitrite + 2 Ferricytochrome | cytosol | 1.9.6.1 | SGB_006__k141_37054_1 | -
ubiquinol---cytochrome-c reductase | 2 Cytochrome c3+ [extracellular space] + Ubiquinol-8 [extracellular space] -> 2 H+ [cytosol] + 2 Cytochrome c2+ [extracellular space] + Ubiquinone-8 [extracellular space] | several | 7.1.1.8 | SGB_006__k141_16571_2 or SGB_006__k141_25549_4 or SGB_006__k141_7426_5 | -
cytochrome-c reductase (ubiquinol8: 4 protons translocated) | 2 Cytochrome c3+ [cytosol] + Ubiquinol-8 [cytosol] -> 2 Cytochrome c2+ [cytosol] + 2 H+ [extracellular space] + Ubiquinone-8 [cytosol] | several | 7.1.1.8 | SGB_006__k141_16571_2 or SGB_006__k141_25549_4 or SGB_006__k141_7426_5 | -

Genes: SGB_006__k141_37054_1, SGB_006__k141_16571_2, SGB_006__k141_25549_4, SGB_006__k141_7426_5

Subsystem: nitrate reduction X (dissimilatory, periplasmic)